698955.3 (emmamglass/bacterialvaginosis_interactions): Glycolysis / Gluconeogenesis
Organism: Gardnerella vaginalis 55152
18 reactions and 28 genes.
The model file names no subsystems; reactions are grouped by the subsystem or pathway that their identifiers have in BiGG, VMH, KEGG or MetaCyc, so a group may be only a fragment of its pathway.
Identifiers like gvh:HMPREF9231_1023 are KEGG genes, often of other species, which seem to stand in for this genome's matching genes.

1. Alpha-D-Glucose-1-Phosphate Phosphohydrolase (rxn15095_c), EC 3.1.3.10
   Glucose-1-phosphate + H2O -> Phosphate + ALPHA-D-GLUCOSE  (cytosol)
   Genes: gvh:HMPREF9231_1023

2. ATP:alpha-D-glucose 6-phosphotransferase (rxn38359_c), EC 2.7.1.1, 2.7.1.2
   ATP + ALPHA-D-GLUCOSE <-> 6-O-phosphonato-alpha-D-glucopyranose + ADP + H+  (cytosol)
   Genes: gvg:HMPREF0421_20897 or gvg:HMPREF0421_20174 or cazo:G3A45_06055 or tto:Thethe_01622 or pmo:Pmob_0855

3. RXN-6182 (rxn38399_c), EC 5.3.1.9
   6-O-phosphonato-alpha-D-glucopyranose <-> 6-O-phosphonato-beta-D-fructofuranose  (cytosol)
   Genes: vei:Veis_4222 or gvh:HMPREF9231_0314

4. 2-Phospho-D-glycerate 2,3-phosphomutase (rxn35234_c), EC 5.4.2.1, 5.4.2.11, 5.4.2.12
   3-Phosphoglycerate <-> 2-Phospho-D-glycerate  (cytosol)
   Genes: dch:SY84_00620 or bcho:BcFMB_06125 or ccz:CCALI_02366 or gvg:HMPREF0421_20538 or mib:UY43_C0001G0586

5. 14-3-2-protein (rxn37953_c), EC 4.2.1.11
   2-Phospho-D-glycerate <-> H2O + Phosphoenolpyruvate  (cytosol)
   Genes: gvg:HMPREF0421_20718

6. ATP:pyruvate 2-O-phosphotransferase (rxn35242_c), EC 2.7.1.40
   ADP + Phosphoenolpyruvate + H+ <-> ATP + Pyruvate  (cytosol)
   Genes: gvh:HMPREF9231_0596

7. (S)-Lactate:NAD+ oxidoreductase (rxn34240_c), EC 1.1.1.27
   L-Lactate + NAD <-> NADH + Pyruvate + H+  (cytosol)
   Genes: gvh:HMPREF9231_0845 or gvg:HMPREF0421_20527

8. pyruvate dehydrogenase E1 component alpha subunit (rxn31361_c), EC 1.2.4.1, 2.2.1.6, 4.1.1.1
   Pyruvate + TPP + H+ -> CO2 + 2-Hydroxyethyl-ThPP  (cytosol)
   Genes: gvh:HMPREF9231_0674

9. Phosphoglucomutase (rxn33867_c), EC 5.4.2.2, 5.4.2.5
   Glucose-1-phosphate <-> D-glucose-6-phosphate  (cytosol)
   Genes: stur:STURON_00823 or gva:HMPREF0424_0298

10. Glucose-6-Phosphate Isomerase (rxn34220_c), EC 5.1.3.15, 5.3.1.9
   D-glucose-6-phosphate <-> beta-D-Glucose 6-phosphate  (cytosol)
   Genes: vei:Veis_4222 or gvh:HMPREF9231_0314

11. Glucokinase (rxn33404_c), EC 2.7.1.1, 2.7.1.2
   ATP + beta-D-Glucose <-> beta-D-Glucose 6-phosphate + ADP + H+  (cytosol)
   Genes: gvg:HMPREF0421_20897 or gvg:HMPREF0421_20174 or cazo:G3A45_06055 or tto:Thethe_01622 or pmo:Pmob_0855

12. Glucose-6-Phosphate Isomerase (rxn33486_c), EC 5.3.1.9
   beta-D-Glucose 6-phosphate <-> D-fructose-6-phosphate  (cytosol)
   Genes: vei:Veis_4222 or gvh:HMPREF9231_0314

13. Aldose 1-epimerase (rxn34185_c), EC 5.1.3.3
   D-Glucose <-> beta-D-Glucose  (cytosol)
   Genes: gvg:HMPREF0421_21170

14. 1,6-Diphosphofructose aldolase (rxn38097_c), EC 4.1.2.13
   1,6-di-O-phosphonato-beta-D-fructofuranose <-> Glycerone-phosphate + Glyceraldehyde3-phosphate  (cytosol)
   Genes: gvg:HMPREF0421_20056

15. Triosephosphate Isomerase (rxn33035_c), EC 5.3.1.1
   Glyceraldehyde3-phosphate <-> Glycerone-phosphate  (cytosol)
   Genes: tgy:X802_05030 or gvg:HMPREF0421_20768

16. 3-phosphoglyceraldehyde dehydrogenase (rxn38113_c), EC 1.2.1.12, 1.2.1.59
   NAD + Phosphate + Glyceraldehyde3-phosphate <-> 1,3-Bisphospho-D-glycerate + NADH + H+  (cytosol)
   Genes: gvg:HMPREF0421_21168

17. 3-PGK (rxn38257_c), EC 2.7.2.3
   ATP + 3-Phosphoglycerate <-> ADP + 1,3-Bisphospho-D-glycerate  (cytosol)
   Genes: gvg:HMPREF0421_20767

18. ALCOHOL-DEHYDROG-RXN (rxn38034_c), EC 1.1.1.1, 1.1.1.71
   Ethanol + NAD <-> NADH + H+ + Acetaldehyde  (cytosol)
   Genes: gvg:HMPREF0421_20841 or gvh:HMPREF9231_0240